AGORA2 Fusobacterium necrophorum subsp funduliforme ATCC 51357: genome-scale metabolic model of Fusobacterium necrophorum subsp funduliforme ATCC 51357 (version 2.01)
AGORA2 reconstructs the metabolism of human-associated microbes: drafts from KBase/ModelSEED refined with the DEMETER pipeline (Heinken et al. 2023, PMID 36658342).

The model has 1202 reactions, 1122 metabolites and 521 genes. Metabolites by compartment: cytosol 856, extracellular space 133, periplasm 133.

Subsystems (reactions, genes):
- Transport, periplasmatic: 280, 0
- Exchange/demand reaction: 148, 108
- Glycerophospholipid metabolism: 135, 16
- Fatty acid synthesis: 99, 12
- Nucleotide interconversion: 41, 21
- Vitamin B12 metabolism: 30, 27
- Lipopolysaccharide biosynthesis: 30, 17
- Folate metabolism: 23, 15
- Glycolysis/gluconeogenesis: 22, 23
- Butanoate metabolism: 19, 7
- Peptide metabolism: 18, 5
- Cell wall biosynthesis: 18, 15
- Pyruvate metabolism: 17, 22
- Biotin metabolism: 15, 8
- NAD metabolism: 14, 11
- Terpenoid backbone biosynthesis: 14, 10
- Citric acid cycle: 13, 5
- Methionine and cysteine metabolism: 13, 13
- Ubiquinone and other terpenoid-quinone biosynthesis: 13, 0
- Lysine metabolism: 12, 6
- Aminosugar metabolism: 11, 12
- Purine synthesis: 11, 11
- Vitamin B2 metabolism: 11, 9
- Glycine, serine, alanine, and threonine metabolism: 11, 11
- Pyrimidine synthesis: 11, 15
- CoA synthesis: 10, 8
- Thiamine metabolism: 10, 13
- Fatty acid oxidation: 9, 5
- Phenylalanine metabolism: 9, 10
- Pentose phosphate pathway: 9, 8
- Purine catabolism: 8, 5
- Arginine and proline metabolism: 8, 12
- Valine, leucine, and isoleucine metabolism: 8, 10
- Alanine and aspartate metabolism: 8, 13
- Glutamate metabolism: 8, 8
- Vitamin B6 metabolism: 7, 6
- Propanoate metabolism: 7, 5
- Pyrimidine catabolism: 7, 6
- Starch and sucrose metabolism: 6, 3
- Reactions with no subsystem: 5, 0
- Heme synthesis: 5, 5
- Histidine metabolism: 5, 5
- Nucleotide salvage pathway: 4, 3
- Drug metabolism: 4, 2
- Cholesterol metabolism: 4, 3
- Galactose metabolism: 4, 5
- Tyrosine metabolism: 2, 5
- Pentose and glucuronate interconversions: 2, 2
- Tryptophan metabolism: 2, 1
- Glutathione metabolism: 2, 5
- Glyoxylate and dicarboxylate metabolism: 2, 2
- Nucleotide sugar metabolism: 2, 3
- tRNA Charging: 2, 2
- Naphthalene degradation: 2, 3
- Benzoate degradation: 2, 2
- Fructose and mannose metabolism: 1, 1
- Urea cycle: 1, 0
- Tetrahydrobiopterin metabolism: 1, 2
- Miscellaneous: 1, 0
- Unassigned: 1, 3
- Oxidative phosphorylation: 1, 0
- Biosynthesis of siderophore group nonribosomal peptides: 1, 1
- ROS detoxification: 1, 2
- Others: 1, 1
- Sulfur metabolism: 1, 1